Streptomyces coelicolor A3(2) SEED model (ModelSEED/ProjectNotebooks), a genome-scale metabolic model of Streptomyces coelicolor A3(2): subsystems with one or two reactions

Fermentations: Mixed acid
1. ATP:acetate phosphotransferase, EC 2.7.2.1
   ATP + Acetate + H+ ⇌ ADP + Acetylphosphate  (cytosol)
   Genes: peg.5376
2. Orthophosphate:oxaloacetate carboxyl-lyase (phosphorylating), EC 4.1.1.31
   Phosphate + Oxaloacetate + 2 H+ ⇌ H2O + CO2 + Phosphoenolpyruvate  (cytosol)
   Genes: peg.3088

Ribitol, Xylitol, Arabitol, Mannitol and Sorbitol utilization
1. ATP:D-xylulose 5-phosphotransferase, EC 2.7.1.17
   ATP + D-Lyxulose ⇌ ADP + D-Xylulose5-phosphate  (cytosol)
   Genes: peg.1137 or peg.2427
2. D-Glucitol:NAD+ 2-oxidoreductase, EC 1.1.1.14
   NAD + Sorbitol ⇌ NADH + H+ + D-Fructose  (cytosol)
   Genes: peg.1868

Acetyl-CoA fermentation to Butyrate
1. (S)-3-Hydroxybutanoyl-CoA:NAD+ oxidoreductase, EC 1.1.1.35
   NAD + (S)-3-Hydroxybutyryl-CoA ⇌ NADH + H+ + Acetoacetyl-CoA  (cytosol)
   Genes: peg.1558 or peg.5027 or peg.5337 or peg.5971 or peg.6242 or peg.6413 or peg.6669 or peg.6726 or peg.951
2. (S)-3-Hydroxybutanoyl-CoA 3-epimerase, EC 5.1.2.3
   (S)-3-Hydroxybutyryl-CoA ⇌ (R)-3-Hydroxybutanoyl-CoA  (cytosol)
   Genes: peg.5971 or peg.6669 or peg.6726

Chitin and N-acetylglucosamine utilization
1. Hexosaminidase, EC 3.2.1.52
   H2O + Chitobiose ⇌ 2 N-Acetyl-D-glucosamine  (cytosol)
   Genes: peg.2722 or peg.2905 or peg.5190 or peg.5977 or peg.6245
2. N-Acetyl-D-glucosamine-6-phosphate amidohydrolase, EC 3.5.1.25
   H2O + N-Acetyl-D-glucosamine 6-phosphate ⇌ Acetate + D-Glucosamine phosphate  (cytosol)
   Genes: peg.4240

Dihydroxyacetone kinases
1. ATP:glycerone phosphotransferase, EC 2.7.1.29
   ATP + Glycerone ⇌ ADP + Glycerone-phosphate  (cytosol)
   Genes: peg.551
2. Phosphoenolpyruvate:glycerone phosphotransferase, EC 2.7.1.121
   Phosphoenolpyruvate + Glycerone ⇌ Pyruvate + Glycerone-phosphate  (cytosol)
   Genes: peg.7006 and peg.7007 and peg.7008

Methicillin resistance in Staphylococci
1. UDP-N-acetylmuramoyl-L-alanyl-D-glutamate:meso-2,6-, EC 6.3.2.13
   ATP + meso-2,6-Diaminopimelate + UDP-N-acetylmuramoyl-L-alanyl-D-glutamate → ADP + Phosphate + H+ + UDP-N-acetylmuramoyl-L-alanyl-D-gamma-glutamyl-meso-2-6-diaminopimelate  (cytosol)
   Genes: peg.2055

Xylose utilization
1. D-Xylose ketol-isomerase, EC 5.3.1.5
   Xylose ⇌ D-Lyxulose  (cytosol)
   Genes: peg.1136

D-Tagatose and Galactitol Utilization
1. ATP:D-tagatose-6-phosphate 1-phosphotransferase, EC 2.7.1.11
   ATP + D-Tagatose 6-phosphate ⇌ ADP + D-Tagatose 1,6-biphosphate  (cytosol)
   Genes: peg.1181 or peg.2085 or peg.5378 or peg.5797

Fructose utilization
1. ATP:D-fructose-1-phosphate 6-phosphotransferase, EC 2.7.1.56
   ATP + D-fructose-1-phosphate ⇌ ADP + D-fructose-1,6-bisphosphate  (cytosol)
   Genes: peg.5797

Protein Acetylation and Deacetylation in Bacteria
1. Acetate:CoA ligase (AMP-forming), EC 6.2.1.1
   ATP + CoA + Acetate + H+ ⇌ PPi + AMP + Acetyl-CoA  (cytosol)
   Genes: peg.3520 or peg.6140

Di-Inositol-Phosphate biosynthesis
1. myo-Inositol 1-phosphate phosphahydrolase, EC 3.1.3.25
   H2O + Inositol 1-phosphate → Phosphate + H+ + L-Inositol  (cytosol)
   Genes: peg.5809
2. 1L-myo-Inositol-1-phosphate lyase (isomerizing), EC 5.5.1.4
   Inositol 1-phosphate ⇌ D-glucose-6-phosphate  (cytosol)
   Genes: peg.3203 or peg.3856 or peg.6511

Methylcitrate cycle
1. Propanoate:CoA ligase (AMP-forming), EC 6.2.1.1
   PPi + Propinol adenylate → ATP + H+ + Propionate  (cytosol)
   Genes: peg.3520 or peg.6140
2. Propinol adenylate:CoA ligase (AMP-forming), EC 6.2.1.1
   CoA + Propinol adenylate → AMP + Propionyl-CoA  (cytosol)
   Genes: peg.3520 or peg.6140

Protection from Reactive Oxygen Species
1. hydrogen-peroxide:hydrogen-peroxide oxidoreductase, EC 1.11.1.6
   2 H2O2 → 2 H2O + O2  (cytosol)
   Genes: peg.353 or peg.531 or peg.6149 or peg.7521

Methanogenesis
1. 5,10-Methylenetetrahydromethanopterin:coenzyme-F420 oxidoreductase, EC 1.5.99.11
   Reduced coenzyme F420 + 5,10-Methylenetetrahydromethanopterin ⇌ Coenzyme F420 + 5-Methyl-H4MPT  (cytosol)
   Genes: peg.6354

Sucrose utilization
1. ATP:D-fructose 6-phosphotransferase, EC 2.7.1.1
   ATP + D-Fructose ⇌ ADP + D-fructose-6-phosphate  (cytosol)
   Genes: peg.1924

Hexitol degradation
1. ATP:D-fructose-6-phosphate 1-phosphotransferase, EC 2.7.1.11
   ATP + D-fructose-6-phosphate ⇌ ADP + D-fructose-1,6-bisphosphate  (cytosol)
   Genes: peg.1181 or peg.2085 or peg.5378

Calvin-Benson cycle
1. Sedoheptulose 1,7-bisphosphate D-glyceraldehyde-3-phosphate-lyase, EC 4.1.2.13
   Sedoheptulose 1,7-bisphosphate ⇌ Glycerone-phosphate + D-Erythrose4-phosphate  (cytosol)
   Genes: peg.3606

Glyoxylate bypass
1. 4-Hydroxy-2-oxoglutarate glyoxylate-lyase, EC 4.1.3.16
   4-Hydroxy-2-oxoglutarate ⇌ Pyruvate + Glyoxalate  (cytosol)
   Genes: peg.2263 or peg.3433 or peg.3453 or peg.820
2. L-Malate glyoxylate-lyase (CoA-acetylating), EC 2.3.3.9
   H2O + Acetyl-CoA + Glyoxalate → CoA + H+ + L-Malate  (cytosol)
   Genes: peg.6188 or peg.950

Menaquinone and Phylloquinone Biosynthesis
1. rxn04674, EC 2.1.1.-
   S-Adenosyl-L-methionine + Demethylphylloquinone → S-Adenosyl-homocysteine + H+ + Vitamin K1  (cytosol)
   Genes: peg.3412 or peg.4511

dTDP-rhamnose synthesis
1. dTDPglucose 4,6-hydro-lyase, EC 4.2.1.46
   dTDPglucose → H2O + dTDP-4-oxo-6-deoxy-D-glucose  (cytosol)
   Genes: peg.717
2. dTDP-4-dehydro-6-deoxy-D-glucose 3,5-epimerase, EC 5.1.3.13
   dTDP-4-oxo-6-deoxy-D-glucose ⇌ dTDP-4-oxo-L-rhamnose  (cytosol)
   Genes: peg.374

Glu-tRNA(Gln) transamidation
1. L-Glutamate:tRNA(Glu) ligase (AMP-forming), EC 6.1.1.17
   ATP + L-Glutamate + H+ + tRNA-Glu → PPi + AMP + L-Glutamyl-tRNA-Glu  (cytosol)
   Genes: peg.5499

Biphenyl Degradation
1. 4-hydroxy-2-oxopentanoate pyruvate-lyase, EC 4.1.3.39
   Pyruvate + Acetaldehyde ⇌ 4-Hydroxy-2-oxovalerate  (cytosol)
   Genes: peg.7821 or peg.8069

Choline and Betaine Uptake and Betaine Biosynthesis
1. p-Cumic alcohol:NADP+ oxidoreductase, EC 1.2.1.8
   H2O + NADP + Betaine aldehyde ⇌ NADPH + 2 H+ + BET  (cytosol)
   Genes: peg.4783
2. p-cumic alcohol:NAD+ oxidoreductase, EC 1.2.1.8
   H2O + NAD + Betaine aldehyde ⇌ NADH + 2 H+ + BET  (cytosol)
   Genes: peg.4783

Chorismate Synthesis
1. Chorismate pyruvatemutase, EC 5.4.99.5
   Chorismate → Prephenate  (cytosol)
   Genes: peg.1729 or peg.1985 or peg.4739

tRNA modification Archaea Henri
1. GTP 7,8-8,9-dihydrolase, EC 3.5.4.16
   H2O + GTP → Formate + H+ + 7,8-Dihydroneopterin 3'-triphosphate  (cytosol)
   Genes: peg.3363

Propionyl-CoA to Succinyl-CoA Module
1. (R)-2-Methyl-3-oxopropanoyl-CoA CoA-carbonylmutase, EC 5.4.99.2
   (R)-2-Methyl-3-oxopropanoyl-CoA_C25H36N7O19P3S ⇌ Succinyl-CoA  (cytosol)
   Genes: peg.4824 or peg.6769

Alanine biosynthesis
1. L-Alanine racemase, EC 5.1.1.1
   L-Alanine ⇌ D-Alanine  (cytosol)
   Genes: peg.4700
2. L-Valine:2-oxoglutarate aminotransferase, EC 2.6.1.6
   2-Oxoglutarate + L-Valine ⇌ L-Glutamate + 3-Methyl-2-oxobutanoate  (cytosol)
   Genes: peg.5475

Methionine Salvage
1. 5'-Methylthioadenosine:orthophosphate, EC 2.4.2.28
   Phosphate + H+ + 5-Methylthioadenosine ⇌ Adenine + methylthioribose-1-phosphate  (cytosol)
   Genes: peg.3148 or peg.3423
2. 5-Methylthio-5-deoxy-D-ribose-1-phosphate ketol-isomerase, EC 5.3.1.23
   methylthioribose-1-phosphate ⇌ methylthioribulose-1-phosphate  (cytosol)
   Genes: peg.2976

Teichoic and lipoteichoic acids biosynthesis
1. Undecaprenyl-diphosphate phosphohydrolase, EC 3.6.1.27
   H2O + Bactoprenyl diphosphate → Phosphate + H+ + Undecaprenylphosphate  (cytosol)
   Genes: peg.1293 or peg.6982

D-ribose utilization
1. ATP:D-ribose 5-phosphotransferase, EC 2.7.1.15
   ATP + D-Ribose ⇌ ADP + ribose-5-phosphate  (cytosol)
   Genes: peg.2712
2. D-Ribose-5-phosphate ketol-isomerase, EC 5.3.1.6
   ribose-5-phosphate ⇌ D-Ribulose5-phosphate  (cytosol)
   Genes: peg.2592 or peg.550

Carotenoids
1. Dimethylallyl-diphosphate:isopentenyl-diphosphate, EC 2.5.1.1
   Isopentenyldiphosphate + DMAPP → PPi + Geranyldiphosphate  (cytosol)
   Genes: peg.165 or peg.4538 or peg.5205 or peg.536 or peg.6700
2. Geranyl-diphosphate:isopentenyl-diphosphate geranyltrans-transferase, EC 2.5.1.1
   Isopentenyldiphosphate + Geranyldiphosphate → PPi + Farnesyldiphosphate  (cytosol)
   Genes: peg.165 or peg.4538 or peg.5205 or peg.536 or peg.6700

Beta-Glucoside Metabolism
1. beta-D-Glucoside glucohydrolase, EC 3.2.1.21
   H2O + CELB ⇌ 2 beta-D-Glucose  (cytosol)
   Genes: peg.1026 or peg.2762 or peg.431 or peg.6966 or peg.7489

Maltose and Maltodextrin Utilization
1. Maltose:orthophosphate 1-beta-D-glucosyltransferase, EC 2.4.1.8
   Phosphate + H+ + Maltose ⇌ D-Glucose + beta-D-Glucose 1-phosphate  (cytosol)
   Genes: peg.587 and peg.689
2. alpha-D-Glucoside glucohydrolase, EC 3.2.1.20
   H2O + Maltose ⇌ 2 D-Glucose  (cytosol)
   Genes: (peg.2191 and peg.2193) or peg.3737 or peg.6945

One-carbon metabolism by tetrahydropterines
1. 10-Formyltetrahydrofolate amidohydrolase, EC 3.5.1.10
   H2O + 10-Formyltetrahydrofolate → Formate + H+ + Tetrahydrofolate  (cytosol)
   Genes: peg.4358
2. 5-Formyltetrahydrofolate cyclo-ligase (ADP-forming), EC 6.3.3.2
   ATP + 5-Formyltetrahydrofolate → ADP + Phosphate + 5-10-Methenyltetrahydrofolate  (cytosol)
   Genes: peg.3143

Threonine anaerobic catabolism gene cluster
1. ATP:acetate phosphotransferase, EC 2.7.2.1
   ATP + H+ + Propionate ⇌ ADP + Propionyl phosphate  (cytosol)
   Genes: peg.5376

N-linked Glycosylation in Bacteria
1. UDPglucose 4-epimerase, EC 5.1.3.2
   UDP-glucose ⇌ UDP-galactose  (cytosol)
   Genes: peg.2950 or peg.3098 or peg.369

Fructooligosaccharides(FOS) and Raffinose Utilization
1. alpha-D-Glucoside glucohydrolase, EC 3.2.1.20
   H2O + Melibiose ⇌ D-Glucose + Galactose  (cytosol)
   Genes: peg.512

Phenylalanine synthesis
1. Prephenate hydro-lyase (decarboxylating), EC 4.2.1.51
   H+ + Prephenate → H2O + CO2 + Phenylpyruvate  (cytosol)
   Genes: peg.3919

Glycerolipid and Glycerophospholipid Metabolism in Bacteria
1. D-Glyceraldehyde:NAD+ oxidoreductase, EC 1.2.1.3
   H2O + NAD + D-Glyceraldehyde ⇌ NADH + 2 H+ + Glycerate  (cytosol)
   Genes: peg.1141 or peg.4868
2. ATP:(R)-glycerate 3-phosphotransferase, EC 2.7.1.31
   ATP + Glycerate ⇌ ADP + 3-Phosphoglycerate  (cytosol)
   Genes: peg.2111 or peg.6404

Catechol branch of beta-ketoadipate pathway
1. 4-Carboxymethylbut-3-en-4-olide enol-lactonohydrolase, EC 3.1.1.24
   H2O + 3-oxoadipate-enol-lactone → H+ + 3-Oxoadipate  (cytosol)
   Genes: peg.6281

Siderophore enterobactin biosynthesis and ferric enterbactin transport
1. Isochorismate pyruvate-hydrolase, EC 3.3.2.1
   H2O + Isochorismate → Pyruvate + 2,3-Dihydro-2,3-dihydroxybenzoate_C7H7O4  (cytosol)
   Genes: peg.2295

Serine-glyoxylate cycle
1. 5,10-Methenyltetrahydrofolate 5-hydrolase(decyclizing), EC 3.5.4.9
   H2O + 5-10-Methenyltetrahydrofolate ⇌ H+ + 10-Formyltetrahydrofolate  (cytosol)
   Genes: peg.4779

Propanediol utilization
1. acetyl-CoA:phosphate acetyltransferase, EC 2.3.1.8
   Phosphate + H+ + Propionyl-CoA ⇌ CoA + Propionyl phosphate  (cytosol)
   Genes: peg.5377

tRNA processing
1. Uracil hydro-lyase (adding D-ribose 5-phosphate), EC 4.2.1.70
   Uracil + ribose-5-phosphate ⇌ H2O + Pseudouridine 5'-phosphate  (cytosol)
   Genes: (peg.1592 and peg.1735 and peg.2039) or (peg.4686 and peg.5658)

Acetoin, butanediol metabolism
1. (S,S)-Butane-2,3-diol:NAD+ oxidoreductase, EC 1.1.1.76
   NAD + (S,S)-2,3-Butanediol ⇌ NADH + H+ + (S)-Acetoin  (cytosol)
   Genes: peg.233

Terminal cytochrome C oxidases
1. Ferrocytochrome-c:oxygen oxidoreductase, EC 1.9.3.1
   O2 + 4 H+ + 4 Cytochrome c2+ ⇌ 2 H2O + 4 Cytochrome c3+  (cytosol)
   Genes: peg.2117 or (peg.2121 and peg.2122) or peg.7168

D-Galacturonate Utilization
1. ATP:2-dehydro-3-deoxy-D-gluconate 6-phosphotransferase, EC 2.7.1.45
   ATP + 2-keto-3-deoxygluconate ⇌ ADP + 2-Keto-3-deoxy-6-phosphogluconate  (cytosol)
   Genes: peg.3434 or peg.3452 or peg.4943 or peg.819

Transport of Nickel and Cobalt
1. Urea amidohydrolase, EC 3.5.1.5
   H2O + 2 H+ + Urea → CO2 + 2 NH3  (cytosol)
   Genes: (peg.1201 and peg.1202 and peg.1203) or (peg.5477 and peg.5478)

Glyoxylate Synthesis
1. Isocitrate glyoxylate-lyase, EC 4.1.3.1
   Isocitrate ⇌ Succinate + Glyoxalate  (cytosol)
   Genes: peg.949